One subsystem of ccme_p (ZOROLOLO/Chroococcidiopsis_GEM), a genome-scale metabolic model of an organism or community that the file does not name: 3 reactions and 11 genes.

1. dTTP:alpha-D-glucose-1-phosphate thymidylyltransferase, EC 2.7.7.24
   Glucose-1-phosphate + TTP <=> PPi + dTDPglucose  (cytosol)
   Genes: NZ_CP083761_1_1623 or NZ_CP083761_1_4623 or NZ_CP083761_1_4896 or NZ_CP083761_1_734
   KEGG R02328; MetaNetX MNXR99846

2. dTDPglucose 4,6-hydro-lyase, EC 4.2.1.46
   dTDPglucose => H2O + dTDP-4-oxo-6-deoxy-D-glucose  (cytosol)
   Genes: NZ_CP083761_1_1615 or NZ_CP083761_1_2876 or NZ_CP083761_1_4622
   KEGG R06513; MetaNetX MNXR104761

3. dTDP-4-dehydro-6-deoxy-D-glucose 3,5-epimerase, EC 5.1.3.13
   dTDP-4-oxo-6-deoxy-D-glucose <=> dTDP-4-oxo-L-rhamnose  (cytosol)
   Genes: NZ_CP083761_1_1622 or NZ_CP083761_1_4624 or NZ_CP083761_1_4894 or NZ_CP083761_1_735
   KEGG R06514; MetaNetX MNXR104759

Genes: NZ_CP083761_1_1623, NZ_CP083761_1_4623, NZ_CP083761_1_4896, NZ_CP083761_1_734, NZ_CP083761_1_1615, NZ_CP083761_1_2876, NZ_CP083761_1_4622, NZ_CP083761_1_1622, NZ_CP083761_1_4624, NZ_CP083761_1_4894, NZ_CP083761_1_735

Subsystem: dTDP-L-daunosamine biosynthesis